Pathway: Biosynthesis of cofactors - Pendulispora rubella (part 1 of 2)
KEGG pathway prue01240
Organism: Pendulispora rubella (Prokaryotes > Bacteria > Myxococcota > Pendulispora)
The steps and any description are KEGG's general ones. This genome's genes are matched to them by orthology.
Class: Pathway map

[Heme biosynthesis, plants and bacteria, glutamate => heme (module M00121, complete in this genome)]
1. L-Glutamate => L-Glutamyl-tRNA(Glu). tRNA(Glu) + L-Glutamate + ATP <=> L-Glutamyl-tRNA(Glu) + Diphosphate + AMP (R05578, EC 6.1.1.17). Catalysed by glutamyl-tRNA synthetase: gltX (LVJ94_42235), gluQRS (LVJ94_45580).
2. L-Glutamyl-tRNA(Glu) => (S)-4-Amino-5-oxopentanoate. L-Glutamyl-tRNA(Glu) + NADPH + H+ <=> (S)-4-Amino-5-oxopentanoate + tRNA(Glu) + NADP+ (R04109, EC 1.2.1.70). Catalysed by glutamyl-tRNA reductase: hemA (LVJ94_40855).
3. (S)-4-Amino-5-oxopentanoate => 5-Aminolevulinate. 5-Aminolevulinate <=> (S)-4-Amino-5-oxopentanoate (R02272, EC 5.4.3.8). Catalysed by glutamate-1-semialdehyde 2,1-aminomutase: hemL (LVJ94_09100), LVJ94_10610, LVJ94_14280, LVJ94_25485.
4. 5-Aminolevulinate => Porphobilinogen. 2 5-Aminolevulinate <=> Porphobilinogen + 2 H2O (R00036, EC 4.2.1.24). Catalysed by porphobilinogen synthase: hemB (LVJ94_35490), hemB (LVJ94_49995).
5. Porphobilinogen => Hydroxymethylbilane. 4 Porphobilinogen + H2O <=> Hydroxymethylbilane + 4 Ammonia (R00084, EC 2.5.1.61). Catalysed by hydroxymethylbilane synthase: hemC (LVJ94_40850).
6. Hydroxymethylbilane => Uroporphyrinogen III. Hydroxymethylbilane <=> Uroporphyrinogen III + H2O (R03165, EC 4.2.1.75). Catalysed by uroporphyrinogen-III synthase: LVJ94_11140; uroporphyrinogen III methyltransferase / synthase: LVJ94_35485.
7. Uroporphyrinogen III => Coproporphyrinogen III. Uroporphyrinogen III <=> Coproporphyrinogen III + 4 CO2 (R03197, EC 4.1.1.37). Catalysed by uroporphyrinogen decarboxylase: hemE (LVJ94_12955).
8. Coproporphyrinogen III => Protoporphyrinogen IX. Coproporphyrinogen III + 2 S-Adenosyl-L-methionine <=> Protoporphyrinogen IX + 2 CO2 + 2 L-Methionine + 2 5'-Deoxyadenosine (R06895, EC 1.3.98.3). Catalysed by oxygen-independent coproporphyrinogen III oxidase: LVJ94_01055.
9. Protoporphyrinogen IX => Protoporphyrin. Protoporphyrinogen IX + 3 Oxygen <=> Protoporphyrin + 3 Hydrogen peroxide (R03222, EC 1.3.3.4). Catalysed by protoporphyrinogen/coproporphyrinogen III oxidase: hemG (LVJ94_12965). Alternatively: Protoporphyrinogen IX + 3 Acceptor <=> Protoporphyrin + 3 Reduced acceptor (R12605, EC 1.3.99.-). Catalysed by protoporphyrinogen IX oxidase: LVJ94_10735.
10. Protoporphyrin => Heme. Protoporphyrin + Fe2+ <=> Heme + 2 H+ (R00310, EC 4.98.1.1). Catalysed by protoporphyrin/coproporphyrin ferrochelatase: hemH (LVJ94_12960).

[Cobalamin biosynthesis, cobyrinate a,c-diamide => cobalamin (module M00122, complete in this genome)]
1. Cob(II)yrinate a,c diamide => Adenosyl cobyrinate a,c diamide. 2 ATP + 2 Cob(II)yrinate a,c diamide + [Reduced NADPH---hemoprotein reductase] <=> 2 Triphosphate + 2 Adenosyl cobyrinate a,c diamide + [Oxidized NADPH---hemoprotein reductase] (R12184, EC 2.5.1.17). Catalysed by cob(I)alamin adenosyltransferase: LVJ94_36050; cob(I)alamin adenosyltransferase: cobO (LVJ94_52010).
2. Adenosyl cobyrinate a,c diamide => Adenosyl cobyrinate hexaamide. Adenosyl cobyrinate a,c diamide + 4 L-Glutamine + 4 ATP + 4 H2O <=> Adenosyl cobyrinate hexaamide + 4 L-Glutamate + 4 Orthophosphate + 4 ADP (R05225, EC 6.3.5.10). Catalysed by adenosylcobyric acid synthase: LVJ94_52040.
3. Adenosyl cobyrinate hexaamide => Adenosyl cobinamide. ATP + Adenosyl cobyrinate hexaamide + (R)-1-Aminopropan-2-ol <=> ADP + Orthophosphate + Adenosyl cobinamide (R07302, EC 6.3.1.10). Catalysed by adenosylcobinamide-phosphate synthase: cbiB (LVJ94_52030).
4. Adenosyl cobinamide => Adenosyl cobinamide phosphate. Adenosyl cobinamide + ATP <=> Adenosyl cobinamide phosphate + ADP (R05221, EC 2.7.1.156). Catalysed by adenosylcobinamide kinase / adenosylcobinamide-phosphate guanylyltransferase: cobU (LVJ94_52025). Alternatively: Adenosyl cobinamide + GTP <=> Adenosyl cobinamide phosphate + GDP (R06558, EC 2.7.1.156). Catalysed by adenosylcobinamide kinase / adenosylcobinamide-phosphate guanylyltransferase: cobU.
- Alternative to steps 3-4: Adenosyl cobyrinate hexaamide => Adenosyl cobinamide phosphate. Adenosyl cobyrinate hexaamide + D-1-Aminopropan-2-ol O-phosphate + ATP <=> Adenosyl cobinamide phosphate + ADP + Orthophosphate (R06529, EC 6.3.1.10). Catalysed by adenosylcobinamide-phosphate synthase: cbiB.
5. Adenosyl cobinamide phosphate => Adenosine-GDP-cobinamide. Adenosyl cobinamide phosphate + GTP <=> Adenosine-GDP-cobinamide + Diphosphate (R05222, EC 2.7.7.62). Catalysed by adenosylcobinamide kinase / adenosylcobinamide-phosphate guanylyltransferase: cobU.
6. New starting compound: Dimethylbenzimidazole => N1-(5-Phospho-alpha-D-ribosyl)-5,6-dimethylbenzimidazole. Nicotinate D-ribonucleotide + Dimethylbenzimidazole <=> Nicotinate + N1-(5-Phospho-alpha-D-ribosyl)-5,6-dimethylbenzimidazole + H+ (R04148, EC 2.4.2.21). Catalysed by nicotinate-nucleotide--dimethylbenzimidazole phosphoribosyltransferase: cobT (LVJ94_52045).
7. N1-(5-Phospho-alpha-D-ribosyl)-5,6-dimethylbenzimidazole => alpha-Ribazole. N1-(5-Phospho-alpha-D-ribosyl)-5,6-dimethylbenzimidazole + H2O <=> alpha-Ribazole + Orthophosphate (R04594, EC 3.1.3.73). Catalysed by alpha-ribazole phosphatase: LVJ94_51940.
8. Adenosine-GDP-cobinamide + alpha-Ribazole => Cobamide coenzyme. Cobamide coenzyme + GMP <=> Adenosine-GDP-cobinamide + alpha-Ribazole (R05223, EC 2.7.8.26). Catalysed by adenosylcobinamide-GDP ribazoletransferase: LVJ94_51935.

[Tetrahydrofolate biosynthesis, GTP => THF (module M00126, complete in this genome)]
1. GTP => Formamidopyrimidine nucleoside triphosphate. GTP + H2O <=> Formamidopyrimidine nucleoside triphosphate (R00428, EC 3.5.4.16). Catalysed by GTP cyclohydrolase IA: LVJ94_00040.
2. Formamidopyrimidine nucleoside triphosphate => 2,5-Diaminopyrimidine nucleoside triphosphate. Formamidopyrimidine nucleoside triphosphate + H2O <=> 2,5-Diaminopyrimidine nucleoside triphosphate + Formate (R05046, EC 3.5.4.16). Catalysed by GTP cyclohydrolase IA: LVJ94_00040.
3. 2,5-Diaminopyrimidine nucleoside triphosphate <=> 2,5-Diamino-6-(5'-triphosphoryl-3',4'-trihydroxy-2'-oxopentyl)-amino-4-oxopyrimidine (R05048, EC 3.5.4.16). Catalysed by GTP cyclohydrolase IA: LVJ94_00040.
4. 2,5-Diamino-6-(5'-triphosphoryl-3',4'-trihydroxy-2'-oxopentyl)-amino-4-oxopyrimidine => 7,8-Dihydroneopterin 3'-triphosphate. 7,8-Dihydroneopterin 3'-triphosphate + H2O <=> 2,5-Diamino-6-(5'-triphosphoryl-3',4'-trihydroxy-2'-oxopentyl)-amino-4-oxopyrimidine (R04639, EC 3.5.4.16). Catalysed by GTP cyclohydrolase IA: LVJ94_00040.
5. 7,8-Dihydroneopterin 3'-triphosphate => Dihydroneopterin phosphate. Reaction R04638. No gene is listed for this step.
6. Dihydroneopterin phosphate => 7,8-Dihydroneopterin. Reaction R04621. No gene is listed for this step.
- Alternative to steps 5-6: 7,8-Dihydroneopterin 3'-triphosphate => 7,8-Dihydroneopterin. 7,8-Dihydroneopterin 3'-triphosphate + 3 H2O <=> 7,8-Dihydroneopterin + 3 Orthophosphate (R04620, EC 3.1.3.1). Catalysed by alkaline phosphatase: LVJ94_23030, LVJ94_23035, LVJ94_23125; alkaline phosphatase D: family.
7. 7,8-Dihydroneopterin => 6-(Hydroxymethyl)-7,8-dihydropterin. 7,8-Dihydroneopterin <=> Glycolaldehyde + 6-(Hydroxymethyl)-7,8-dihydropterin (R03504, EC 4.1.2.25). Catalysed by 7,8-dihydroneopterin aldolase/epimerase/oxygenase: LVJ94_20710.
8. 6-(Hydroxymethyl)-7,8-dihydropterin => 6-Hydroxymethyl-7,8-dihydropterin diphosphate. ATP + 6-(Hydroxymethyl)-7,8-dihydropterin <=> AMP + 6-Hydroxymethyl-7,8-dihydropterin diphosphate (R03503, EC 2.7.6.3). Catalysed by 2-amino-4-hydroxy-6-hydroxymethyldihydropteridine diphosphokinase: folK (LVJ94_40125).
9. From the product of step 7: 6-(Hydroxymethyl)-7,8-dihydropterin => Dihydropteroate. 6-(Hydroxymethyl)-7,8-dihydropterin + 4-Aminobenzoate <=> Dihydropteroate + H2O (R03066, EC 2.5.1.15). Catalysed by dihydropteroate synthase: folP (LVJ94_38945).
10. From the product of step 8: 6-Hydroxymethyl-7,8-dihydropterin diphosphate => Dihydropteroate. 6-Hydroxymethyl-7,8-dihydropterin diphosphate + 4-Aminobenzoate <=> Diphosphate + Dihydropteroate (R03067, EC 2.5.1.15). Catalysed by dihydropteroate synthase: folP.
11. Dihydropteroate => Dihydrofolate. ATP + Dihydropteroate + L-Glutamate <=> ADP + Orthophosphate + Dihydrofolate (R02237, EC 6.3.2.12, 6.3.2.17). Catalysed by dihydrofolate synthase / folylpolyglutamate synthase: LVJ94_11350.
12. Dihydrofolate <=> Tetrahydrofolate. Tetrahydrofolate + NAD+ <=> Dihydrofolate + NADH + H+ (R00936, EC 1.5.1.3). Catalysed by dihydrofolate reductase: LVJ94_23730. Alternatively: Tetrahydrofolate + NADP+ <=> Dihydrofolate + NADPH + H+ (R00939, EC 1.5.1.3). Catalysed by dihydrofolate reductase: LVJ94_23730.

[Pyrimidine ribonucleotide biosynthesis, UMP => UDP/UTP,CDP/CTP (module M00052, complete in this genome)]
1. UMP <=> UDP. ATP + UMP <=> ADP + UDP (R00158, EC 2.7.4.22). Catalysed by uridylate kinase: pyrH (LVJ94_47025).
2. UDP <=> UTP. ATP + UDP <=> ADP + UTP (R00156, EC 2.7.4.6). Catalysed by nucleoside-diphosphate kinase: ndk (LVJ94_12540).
3. UTP => CTP. ATP + UTP + Ammonia <=> ADP + Orthophosphate + CTP (R00571, EC 6.3.4.2). Catalysed by CTP synthase: LVJ94_42630. Alternatively: ATP + UTP + L-Glutamine + H2O <=> ADP + Orthophosphate + CTP + L-Glutamate (R00573, EC 6.3.4.2). Catalysed by CTP synthase: LVJ94_42630.
4. CTP <=> CDP. ATP + CDP <=> ADP + CTP (R00570, EC 2.7.4.6). Catalysed by nucleoside-diphosphate kinase: ndk.

[NAD biosynthesis, aspartate => quinolinate => NAD (module M00115, complete in this genome)]
1. L-Aspartate => Iminoaspartate. L-Aspartate + Oxygen <=> Iminoaspartate + Hydrogen peroxide (R00481, EC 1.4.3.16). Catalysed by L-aspartate oxidase: nadB (LVJ94_16520).
2. Iminoaspartate => Quinolinate. Quinolinate + 2 H2O + Orthophosphate <=> Iminoaspartate + Glycerone phosphate (R04292, EC 2.5.1.72). Catalysed by quinolinate synthase: nadA (LVJ94_09950).
3. Quinolinate => Nicotinate D-ribonucleotide. Nicotinate D-ribonucleotide + Diphosphate + CO2 <=> Quinolinate + 5-Phospho-alpha-D-ribose 1-diphosphate (R03348, EC 2.4.2.19). Catalysed by nicotinate-nucleotide pyrophosphorylase (carboxylating): nadC (LVJ94_25995), nadC (LVJ94_36660).
4. Nicotinate D-ribonucleotide => Deamino-NAD+. ATP + Nicotinate D-ribonucleotide <=> Diphosphate + Deamino-NAD+ (R03005, EC 2.7.7.18). Catalysed by nicotinate-nucleotide adenylyltransferase: nadD (LVJ94_42295).
5. Deamino-NAD+ => NAD+. ATP + Deamino-NAD+ + L-Glutamine + H2O <=> AMP + Diphosphate + NAD+ + L-Glutamate (R00257, EC 6.3.5.1). Catalysed by NAD+ synthase (glutamine-hydrolysing): nadE (LVJ94_09415).

[Coenzyme A biosynthesis, pantothenate => CoA (module M00120, complete in this genome)]
1. Pantothenate => D-4'-Phosphopantothenate. ATP + Pantothenate <=> ADP + D-4'-Phosphopantothenate (R03018, EC 2.7.1.33). Catalysed by type III pantothenate kinase: LVJ94_46035.
2. D-4'-Phosphopantothenate => (R)-4'-Phosphopantothenoyl-L-cysteine. CTP + D-4'-Phosphopantothenate + L-Cysteine <=> CMP + Diphosphate + (R)-4'-Phosphopantothenoyl-L-cysteine (R04231, EC 6.3.2.5). Catalysed by phosphopantothenoylcysteine decarboxylase / phosphopantothenate---cysteine ligase: coaBC (LVJ94_16455).
3. (R)-4'-Phosphopantothenoyl-L-cysteine => Pantetheine 4'-phosphate. (R)-4'-Phosphopantothenoyl-L-cysteine <=> Pantetheine 4'-phosphate + CO2 (R03269, EC 4.1.1.36). Catalysed by phosphopantothenoylcysteine decarboxylase / phosphopantothenate---cysteine ligase: coaBC.
4. Pantetheine 4'-phosphate => Dephospho-CoA. ATP + Pantetheine 4'-phosphate <=> Diphosphate + Dephospho-CoA (R03035, EC 2.7.7.3). Catalysed by pantetheine-phosphate adenylyltransferase: coaD (LVJ94_52670).
5. Dephospho-CoA => CoA. ATP + Dephospho-CoA <=> ADP + CoA (R00130, EC 2.7.1.24). Catalysed by dephospho-CoA kinase: coaE (LVJ94_22155).

[Molybdenum cofactor biosynthesis, GTP => molybdenum cofactor (module M00880, complete in this genome)]
1. GTP => (8S)-3',8-Cyclo-7,8-dihydroguanosine 5'-triphosphate. GTP + S-Adenosyl-L-methionine + Reduced acceptor <=> (8S)-3',8-Cyclo-7,8-dihydroguanosine 5'-triphosphate + 5'-Deoxyadenosine + L-Methionine + Acceptor (R09394, EC 4.1.99.22). Catalysed by GTP 3',8-cyclase: moaA (LVJ94_11485).
2. (8S)-3',8-Cyclo-7,8-dihydroguanosine 5'-triphosphate => Precursor Z. (8S)-3',8-Cyclo-7,8-dihydroguanosine 5'-triphosphate + H2O <=> Precursor Z + Diphosphate (R11372, EC 4.6.1.17). Catalysed by cyclic pyranopterin monophosphate synthase: moaC (LVJ94_11505).
3. Precursor Z => Molybdopterin. Precursor Z + 2 Thiocarboxy-[sulfur-carrier protein] <=> Molybdopterin + 2 Sulfur-carrier protein (R09395, EC 2.8.1.12). Catalysed by molybdopterin synthase catalytic subunit: LVJ94_11500.
4. Molybdopterin => Adenylated molybdopterin. ATP + Molybdopterin <=> Diphosphate + Adenylated molybdopterin (R09726, EC 2.7.7.75). Catalysed by molybdopterin adenylyltransferase: LVJ94_11490.
5. Adenylated molybdopterin => Molybdoenzyme molybdenum cofactor. Adenylated molybdopterin + Molybdate <=> Molybdoenzyme molybdenum cofactor + AMP + H2O (R09735, EC 2.10.1.1). Catalysed by molybdopterin molybdotransferase: LVJ94_11510.

[Adenine ribonucleotide biosynthesis, IMP => ADP,ATP (module M00049, complete in this genome)]
1. IMP => N6-(1,2-Dicarboxyethyl)-AMP. GTP + IMP + L-Aspartate <=> GDP + Orthophosphate + N6-(1,2-Dicarboxyethyl)-AMP (R01135, EC 6.3.4.4). Catalysed by adenylosuccinate synthase: LVJ94_18030.
2. N6-(1,2-Dicarboxyethyl)-AMP => AMP. N6-(1,2-Dicarboxyethyl)-AMP <=> Fumarate + AMP (R01083, EC 4.3.2.2). Catalysed by adenylosuccinate lyase: purB (LVJ94_45795).
3. AMP => ADP. ATP + AMP <=> 2 ADP (R00127, EC 2.7.4.3). Catalysed by adenylate kinase: LVJ94_38325.
4. ADP => ATP. ATP + NDP <=> ADP + Nucleoside triphosphate (R00331, EC 2.7.4.6). Catalysed by nucleoside-diphosphate kinase: ndk.

[C1-unit interconversion, prokaryotes (module M00140, complete in this genome)]
1. Tetrahydrofolate => 5,10-Methylenetetrahydrofolate. 5,10-Methylenetetrahydrofolate + Glycine + H2O <=> Tetrahydrofolate + L-Serine (R00945, EC 2.1.2.1). Catalysed by glycine hydroxymethyltransferase: LVJ94_09080.
2. 5,10-Methylenetetrahydrofolate <=> 5,10-Methenyltetrahydrofolate. 5,10-Methylenetetrahydrofolate + NADP+ <=> 5,10-Methenyltetrahydrofolate + NADPH (R01220, EC 1.5.1.5). Catalysed by methylenetetrahydrofolate dehydrogenase (NADP+) / methenyltetrahydrofolate cyclohydrolase: folD (LVJ94_16400).
3. 5,10-Methenyltetrahydrofolate <=> 10-Formyltetrahydrofolate. 5,10-Methenyltetrahydrofolate + H2O <=> 10-Formyltetrahydrofolate + H+ (R01655, EC 3.5.4.9). Catalysed by methylenetetrahydrofolate dehydrogenase (NADP+) / methenyltetrahydrofolate cyclohydrolase: folD.
4. 10-Formyltetrahydrofolate => Tetrahydrofolate. Tetrahydrofolate + Formate + ATP <=> ADP + Orthophosphate + 10-Formyltetrahydrofolate (R00943, EC 6.3.4.3). Catalysed by formate--tetrahydrofolate ligase: LVJ94_04530.

[Lipoic acid biosynthesis, plants and bacteria, octanoyl-ACP => dihydrolipoyl-E2/H (module M00881, complete in this genome)]
1. Octanoyl-[acp] => [Lipoyl-carrier protein E2]-N6-octanoyl-L-lysine. Octanoyl-[acp] + Lipoyl-carrier protein E2 <=> [Lipoyl-carrier protein E2]-N6-octanoyl-L-lysine + Acyl-carrier protein (R12427, EC 2.3.1.181). Catalysed by lipoyl(octanoyl) transferase: lipB (LVJ94_12890).
2. [Lipoyl-carrier protein E2]-N6-octanoyl-L-lysine => Enzyme N6-(dihydrolipoyl)lysine. [Lipoyl-carrier protein E2]-N6-octanoyl-L-lysine + [Fe-S] cluster scaffold protein carrying a [4Fe-4S]2+ cluster + 2 S-Adenosyl-L-methionine + 2 Reduced [2Fe-2S] ferredoxin + 8 H+ <=> Enzyme N6-(dihydrolipoyl)lysine + [Fe-S] cluster scaffold protein + 2 Hydrogen sulfide + 4 Fe2+ + 2 L-Methionine + 2 5'-Deoxyadenosine + 2 Oxidized [2Fe-2S] ferredoxin (R12423, EC 2.8.1.8). Catalysed by lipoyl synthase: lipA (LVJ94_14925).
3. From the substrate of step 1: Octanoyl-[acp] => [Glycine cleavage system H]-N6-octanoyl-L-lysine. Octanoyl-[acp] + Glycine cleavage system H <=> [Glycine cleavage system H]-N6-octanoyl-L-lysine + Acyl-carrier protein (R12428, EC 2.3.1.181). Catalysed by lipoyl(octanoyl) transferase: lipB.
4. [Glycine cleavage system H]-N6-octanoyl-L-lysine => Dihydrolipoylprotein. [Glycine cleavage system H]-N6-octanoyl-L-lysine + [Fe-S] cluster scaffold protein carrying a [4Fe-4S]2+ cluster + 2 S-Adenosyl-L-methionine + 2 Reduced [2Fe-2S] ferredoxin + 8 H+ <=> Dihydrolipoylprotein + [Fe-S] cluster scaffold protein + 2 Hydrogen sulfide + 4 Fe2+ + 2 L-Methionine + 2 5'-Deoxyadenosine + 2 Oxidized [2Fe-2S] ferredoxin (R12424, EC 2.8.1.8). Catalysed by lipoyl synthase: lipA.

[Glutathione biosynthesis, glutamate => glutathione (module M00118, complete in this genome)]
1. L-Glutamate => gamma-L-Glutamyl-L-cysteine. ATP + L-Glutamate + L-Cysteine <=> ADP + Orthophosphate + gamma-L-Glutamyl-L-cysteine (R00894, EC 6.3.2.2). Catalysed by glutamate---cysteine ligase: LVJ94_07345, LVJ94_20975.
2. gamma-L-Glutamyl-L-cysteine => Glutathione. ATP + gamma-L-Glutamyl-L-cysteine + Glycine <=> ADP + Orthophosphate + Glutathione (R00497, EC 6.3.2.3). Catalysed by glutathione synthase: gshB (LVJ94_46845).

[Cobalamin biosynthesis, anaerobic, uroporphyrinogen III => sirohydrochlorin => cobyrinate a,c-diamide (module M00924, partly present)]
1. Uroporphyrinogen III => Precorrin 2. 2 S-Adenosyl-L-methionine + Uroporphyrinogen III <=> 2 S-Adenosyl-L-homocysteine + Precorrin 2 (R03194, EC 2.1.1.107). Catalysed by uroporphyrin-III C-methyltransferase: cobA (LVJ94_11020); uroporphyrinogen III methyltransferase / synthase: LVJ94_35485.
2. Precorrin 2 => Sirohydrochlorin. Precorrin 2 + NAD+ <=> Sirohydrochlorin + NADH + H+ (R03947, EC 1.3.1.76). Catalysed by precorrin-2 dehydrogenase: LVJ94_11050.
3. Sirohydrochlorin => Cobalt-sirohydrochlorin. Sirohydrochlorin + Cobalt ion <=> Cobalt-sirohydrochlorin + 2 H+ (R05807, EC 4.99.1.3). Catalysed by sirohydrochlorin cobaltochelatase: LVJ94_51945.
4. Cobalt-sirohydrochlorin => Cobalt-factor III. Cobalt-sirohydrochlorin + S-Adenosyl-L-methionine <=> Cobalt-factor III + S-Adenosyl-L-homocysteine (R05808, EC 2.1.1.151). Catalysed by precorrin-2/cobalt-factor-2 C20-methyltransferase: cobI (LVJ94_51985).
5. Cobalt-factor III => Cobalt-precorrin 4. S-Adenosyl-L-methionine + Cobalt-factor III + Reduced acceptor <=> S-Adenosyl-L-homocysteine + Cobalt-precorrin 4 + Acceptor (R11580, EC 2.1.1.272). Catalysed by precorrin-3B C17-methyltransferase / cobalt-factor III methyltransferase: cobJ (LVJ94_51995).
6. Cobalt-precorrin 4 => Cobalt-precorrin 5A. Cobalt-precorrin 4 + S-Adenosyl-L-methionine <=> Cobalt-precorrin 5A + S-Adenosyl-L-homocysteine (R05810, EC 2.1.1.271). Catalysed by precorrin-4/cobalt-precorrin-4 C11-methyltransferase: cobM (LVJ94_52005).
7. Cobalt-precorrin 5A => Cobalt-precorrin 5B. Cobalt-precorrin 5A + H2O <=> Cobalt-precorrin 5B + Acetaldehyde (R07772, EC 3.7.1.12). Catalysed by cobalt-precorrin 5A hydrolase: LVJ94_51990.
8. Cobalt-precorrin 5B => Cobalt-precorrin 6. Cobalt-precorrin 5B + S-Adenosyl-L-methionine <=> Cobalt-precorrin 6 + S-Adenosyl-L-homocysteine (R07773, EC 2.1.1.195). Catalysed by cobalt-precorrin-5B (C1)-methyltransferase: LVJ94_51970.
9. Cobalt-precorrin 6 => Cobalt-dihydro-precorrin 6. Reaction R05812. No gene is listed for this step.
10. Cobalt-dihydro-precorrin 6 => Cobalt-precorrin 7. Cobalt-dihydro-precorrin 6 + S-Adenosyl-L-methionine <=> Cobalt-precorrin 7 + S-Adenosyl-L-homocysteine + CO2 (R07774, EC 2.1.1.196). Catalysed by precorrin-6B C5,15-methyltransferase / cobalt-precorrin-6B C5,C15-methyltransferase: cbiE (LVJ94_51980).
11. Cobalt-precorrin 7 => Cobalt-precorrin 8. Cobalt-precorrin 7 + S-Adenosyl-L-methionine <=> Cobalt-precorrin 8 + S-Adenosyl-L-homocysteine (R07775, EC 2.1.1.289). Catalysed by precorrin-6B C5,15-methyltransferase / cobalt-precorrin-6B C5,C15-methyltransferase: cbiE.
12. Cobalt-precorrin 8 <=> Cobyrinate (R05814, EC 5.4.99.60). Catalysed by precorrin-8X/cobalt-precorrin-8 methylmutase: LVJ94_51975.
13. Cobyrinate => Cob(II)yrinate a,c diamide. Cobyrinate + 2 L-Glutamine + 2 ATP + 2 H2O <=> Cob(II)yrinate a,c diamide + 2 L-Glutamate + 2 ADP + 2 Orthophosphate (R05815, EC 6.3.5.11). Catalysed by cobyrinic acid a,c-diamide synthase: LVJ94_52015.

[Riboflavin biosynthesis, plants and bacteria, GTP => riboflavin/FMN/FAD (module M00125, partly present)]
1. GTP => 2,5-Diamino-6-(5-phospho-D-ribosylamino)pyrimidin-4(3H)-one. GTP + 4 H2O <=> Formate + 2,5-Diamino-6-(5-phospho-D-ribosylamino)pyrimidin-4(3H)-one + 2 Orthophosphate (R00425, EC 3.5.4.25). Catalysed by GTP cyclohydrolase II: ribA (LVJ94_38995); 3,4-dihydroxy 2-butanone 4-phosphate synthase / GTP cyclohydrolase II: ribB (LVJ94_35520).
2. 2,5-Diamino-6-(5-phospho-D-ribosylamino)pyrimidin-4(3H)-one => 5-Amino-6-(5'-phosphoribosylamino)uracil. 2,5-Diamino-6-(5-phospho-D-ribosylamino)pyrimidin-4(3H)-one + H2O <=> 5-Amino-6-(5'-phosphoribosylamino)uracil + Ammonia (R03459, EC 3.5.4.26). Catalysed by diaminohydroxyphosphoribosylaminopyrimidine deaminase / 5-amino-6-(5-phosphoribosylamino)uracil reductase: ribD (LVJ94_12730).
3. 5-Amino-6-(5'-phosphoribosylamino)uracil => 5-Amino-6-(5'-phospho-D-ribitylamino)uracil. 5-Amino-6-(5'-phospho-D-ribitylamino)uracil + NADP+ <=> 5-Amino-6-(5'-phosphoribosylamino)uracil + NADPH + H+ (R03458, EC 1.1.1.193). Catalysed by diaminohydroxyphosphoribosylaminopyrimidine deaminase / 5-amino-6-(5-phosphoribosylamino)uracil reductase: ribD.
4. 5-Amino-6-(5'-phospho-D-ribitylamino)uracil => 5-Amino-6-(1-D-ribitylamino)uracil. Reaction R07280. No gene is listed for this step.
5. New starting compound: D-Ribulose 5-phosphate => L-3,4-Dihydroxybutan-2-one 4-phosphate. D-Ribulose 5-phosphate <=> L-3,4-Dihydroxybutan-2-one 4-phosphate + Formate (R07281, EC 4.1.99.12). Catalysed by 3,4-dihydroxy 2-butanone 4-phosphate synthase / GTP cyclohydrolase II: ribB.
6. 5-Amino-6-(1-D-ribitylamino)uracil + L-3,4-Dihydroxybutan-2-one 4-phosphate => 6,7-Dimethyl-8-(D-ribityl)lumazine. 5-Amino-6-(1-D-ribitylamino)uracil + L-3,4-Dihydroxybutan-2-one 4-phosphate <=> 6,7-Dimethyl-8-(D-ribityl)lumazine + 2 H2O + Orthophosphate (R04457, EC 2.5.1.78). Catalysed by 6,7-dimethyl-8-ribityllumazine synthase: ribH (LVJ94_35525).
7. 6,7-Dimethyl-8-(D-ribityl)lumazine => Riboflavin. 2 6,7-Dimethyl-8-(D-ribityl)lumazine <=> Riboflavin + 5-Amino-6-(1-D-ribitylamino)uracil (R00066, EC 2.5.1.9). Catalysed by riboflavin synthase: LVJ94_35515.
8. Riboflavin => FMN. ATP + Riboflavin <=> ADP + FMN (R00549, EC 2.7.1.26). Catalysed by riboflavin kinase / FMN adenylyltransferase: LVJ94_38980.
9. FMN => FAD. ATP + FMN <=> Diphosphate + FAD (R00161, EC 2.7.7.2). Catalysed by riboflavin kinase / FMN adenylyltransferase: LVJ94_38980.

[Heme biosynthesis, bacteria, glutamyl-tRNA => coproporphyrin III => heme (module M00926, partly present)]
1. L-Glutamyl-tRNA(Glu) => (S)-4-Amino-5-oxopentanoate. Reaction R04109 (hemA), as in step 2 of module M00121.
2. (S)-4-Amino-5-oxopentanoate => 5-Aminolevulinate. Reaction R02272 (hemL, LVJ94_10610, LVJ94_14280, LVJ94_25485), as in step 3 of module M00121.
3. 5-Aminolevulinate => Porphobilinogen. Reaction R00036 (hemB), as in step 4 of module M00121.
4. Porphobilinogen => Hydroxymethylbilane. Reaction R00084 (hemC), as in step 5 of module M00121.
5. Hydroxymethylbilane => Uroporphyrinogen III. Reaction R03165 (LVJ94_11140, LVJ94_35485), as in step 6 of module M00121.
6. Uroporphyrinogen III => Coproporphyrinogen III. Reaction R03197 (hemE), as in step 7 of module M00121.
7. Coproporphyrinogen III => Coproporphyrin III. Coproporphyrinogen III + 3 Oxygen <=> Coproporphyrin III + 3 Hydrogen peroxide (R04178, EC 1.3.3.15). Catalysed by protoporphyrinogen/coproporphyrinogen III oxidase: hemG.
8. Coproporphyrin III => Fe-coproporphyrin III. Fe-coproporphyrin III + 2 H+ <=> Coproporphyrin III + Fe2+ (R11329, EC 4.99.1.9). Catalysed by protoporphyrin/coproporphyrin ferrochelatase: hemH.
9. Fe-coproporphyrin III => Heme. Reaction R11522. No gene is listed for this step.

[Menaquinone biosynthesis, chorismate (+ polyprenyl-PP) => menaquinol (module M00116, partly present)]
1. Chorismate <=> Isochorismate (R01717, EC 5.4.4.2). Catalysed by menaquinone-specific isochorismate synthase: LVJ94_30460.
2. Isochorismate => 2-Succinyl-5-enolpyruvyl-6-hydroxy-3-cyclohexene-1-carboxylate. Isochorismate + 2-Oxoglutarate <=> 2-Succinyl-5-enolpyruvyl-6-hydroxy-3-cyclohexene-1-carboxylate + CO2 (R08165, EC 2.2.1.9). Catalysed by 2-succinyl-5-enolpyruvyl-6-hydroxy-3-cyclohexene-1-carboxylate synthase: menD (LVJ94_30445).
3. 2-Succinyl-5-enolpyruvyl-6-hydroxy-3-cyclohexene-1-carboxylate => (1R,6R)-6-Hydroxy-2-succinylcyclohexa-2,4-diene-1-carboxylate. 2-Succinyl-5-enolpyruvyl-6-hydroxy-3-cyclohexene-1-carboxylate <=> (1R,6R)-6-Hydroxy-2-succinylcyclohexa-2,4-diene-1-carboxylate + Pyruvate (R08166, EC 4.2.99.20). Catalysed by 2-succinyl-6-hydroxy-2,4-cyclohexadiene-1-carboxylate synthase: menH (LVJ94_30455).
